Pathway: Fatty acid biosynthesis - Coxiella burnetii RSA 493
KEGG pathway cbu00061
Organism: Coxiella burnetii RSA 493 (Prokaryotes > Bacteria > other Gammaproteobacteria > Coxiella)
Projected from a reference pathway through KEGG orthologs, so not all of it need apply to this organism.
Class: Metabolism > Lipid metabolism

Fatty acid biosynthesis, elongation (module M00083, complete in this genome)
(1) Acetyl-[acyl-carrier protein] + Malonyl-[acyl-carrier protein] => Acetoacetyl-[acp]. Acetyl-[acyl-carrier protein] + Malonyl-[acyl-carrier protein] <=> Acetoacetyl-[acp] + CO2 + Acyl-carrier protein (R04355, EC 2.3.1.179). Catalysed by 3-oxoacyl-[acyl-carrier-protein] synthase II: fabF (CBU_0497).
(2) Acetoacetyl-[acp] <=> (3R)-3-Hydroxybutanoyl-[acyl-carrier protein]. (3R)-3-Hydroxybutanoyl-[acyl-carrier protein] + NADP+ <=> Acetoacetyl-[acp] + NADPH + H+ (R04533, EC 1.1.1.100). Catalysed by 3-oxoacyl-[acyl-carrier protein] reductase: CBU_1514, fabG (CBU_0495), CBU_0702.
(3) (3R)-3-Hydroxybutanoyl-[acyl-carrier protein] <=> But-2-enoyl-[acyl-carrier protein]. (3R)-3-Hydroxybutanoyl-[acyl-carrier protein] <=> But-2-enoyl-[acyl-carrier protein] + H2O (R04428, EC 4.2.1.59). Catalysed by 3-hydroxyacyl-[acyl-carrier protein] dehydratase / trans-2-decenoyl-[acyl-carrier protein] isomerase: fabA (CBU_0037); 3-hydroxyacyl-[acyl-carrier-protein] dehydratase: CBU_0036, fabZ (CBU_0614).
(4) But-2-enoyl-[acyl-carrier protein] <=> Butyryl-[acp]. Butyryl-[acp] + NAD+ <=> But-2-enoyl-[acyl-carrier protein] + NADH + H+ (R04429, EC 1.3.1.9). Catalysed by enoyl-[acyl-carrier protein] reductase / trans-2-enoyl-CoA reductase (NAD+): CBU_0270.
(5) Butyryl-[acp] + Malonyl-[acyl-carrier protein] => 3-Oxohexanoyl-[acp]. Butyryl-[acp] + Malonyl-[acyl-carrier protein] <=> 3-Oxohexanoyl-[acp] + CO2 + Acyl-carrier protein (R04952, EC 2.3.1.179). Catalysed by 3-oxoacyl-[acyl-carrier-protein] synthase II: fabF.
(6) 3-Oxohexanoyl-[acp] <=> (3R)-3-Hydroxyhexanoyl-[acyl-carrier protein]. (3R)-3-Hydroxyhexanoyl-[acyl-carrier protein] + NADP+ <=> 3-Oxohexanoyl-[acp] + NADPH + H+ (R04953, EC 1.1.1.100). Catalysed by 3-oxoacyl-[acyl-carrier protein] reductase: CBU_1514, fabG, CBU_0702.
(7) (3R)-3-Hydroxyhexanoyl-[acyl-carrier protein] <=> trans-Hex-2-enoyl-[acp]. (3R)-3-Hydroxyhexanoyl-[acyl-carrier protein] <=> trans-Hex-2-enoyl-[acp] + H2O (R04954, EC 4.2.1.59). Catalysed by 3-hydroxyacyl-[acyl-carrier protein] dehydratase / trans-2-decenoyl-[acyl-carrier protein] isomerase: fabA; 3-hydroxyacyl-[acyl-carrier-protein] dehydratase: CBU_0036, fabZ.
(8) trans-Hex-2-enoyl-[acp] <=> Hexanoyl-[acp]. Hexanoyl-[acp] + NAD+ <=> trans-Hex-2-enoyl-[acp] + NADH + H+ (R04955, EC 1.3.1.9). Catalysed by enoyl-[acyl-carrier protein] reductase / trans-2-enoyl-CoA reductase (NAD+): CBU_0270.
(9) Hexanoyl-[acp] + Malonyl-[acyl-carrier protein] => 3-Oxooctanoyl-[acp]. Hexanoyl-[acp] + Malonyl-[acyl-carrier protein] <=> 3-Oxooctanoyl-[acp] + CO2 + Acyl-carrier protein (R04957, EC 2.3.1.179). Catalysed by 3-oxoacyl-[acyl-carrier-protein] synthase II: fabF.
(10) 3-Oxooctanoyl-[acp] <=> (3R)-3-Hydroxyoctanoyl-[acyl-carrier protein]. (3R)-3-Hydroxyoctanoyl-[acyl-carrier protein] + NADP+ <=> 3-Oxooctanoyl-[acp] + NADPH + H+ (R04536, EC 1.1.1.100). Catalysed by 3-oxoacyl-[acyl-carrier protein] reductase: CBU_1514, fabG, CBU_0702.
(11) (3R)-3-Hydroxyoctanoyl-[acyl-carrier protein] <=> trans-Oct-2-enoyl-[acp]. (3R)-3-Hydroxyoctanoyl-[acyl-carrier protein] <=> trans-Oct-2-enoyl-[acp] + H2O (R04537, EC 4.2.1.59). Catalysed by 3-hydroxyacyl-[acyl-carrier protein] dehydratase / trans-2-decenoyl-[acyl-carrier protein] isomerase: fabA; 3-hydroxyacyl-[acyl-carrier-protein] dehydratase: CBU_0036, fabZ.
(12) trans-Oct-2-enoyl-[acp] <=> Octanoyl-[acp]. Octanoyl-[acp] + NAD+ <=> trans-Oct-2-enoyl-[acp] + NADH + H+ (R04958, EC 1.3.1.9). Catalysed by enoyl-[acyl-carrier protein] reductase / trans-2-enoyl-CoA reductase (NAD+): CBU_0270.
(13) Octanoyl-[acp] + Malonyl-[acyl-carrier protein] => 3-Oxodecanoyl-[acp]. Octanoyl-[acp] + Malonyl-[acyl-carrier protein] <=> 3-Oxodecanoyl-[acp] + CO2 + Acyl-carrier protein (R04960, EC 2.3.1.179). Catalysed by 3-oxoacyl-[acyl-carrier-protein] synthase II: fabF.
(14) 3-Oxodecanoyl-[acp] <=> (3R)-3-Hydroxydecanoyl-[acyl-carrier protein]. (3R)-3-Hydroxydecanoyl-[acyl-carrier protein] + NADP+ <=> 3-Oxodecanoyl-[acp] + NADPH (R04534, EC 1.1.1.100). Catalysed by 3-oxoacyl-[acyl-carrier protein] reductase: CBU_1514, fabG, CBU_0702.
(15) (3R)-3-Hydroxydecanoyl-[acyl-carrier protein] <=> trans-Dec-2-enoyl-[acp]. (3R)-3-Hydroxydecanoyl-[acyl-carrier protein] <=> trans-Dec-2-enoyl-[acp] + H2O (R04535, EC 4.2.1.59). Catalysed by 3-hydroxyacyl-[acyl-carrier protein] dehydratase / trans-2-decenoyl-[acyl-carrier protein] isomerase: fabA; 3-hydroxyacyl-[acyl-carrier-protein] dehydratase: CBU_0036, fabZ.
(16) trans-Dec-2-enoyl-[acp] <=> Decanoyl-[acp]. Decanoyl-[acp] + NAD+ <=> trans-Dec-2-enoyl-[acp] + NADH + H+ (R04961, EC 1.3.1.9). Catalysed by enoyl-[acyl-carrier protein] reductase / trans-2-enoyl-CoA reductase (NAD+): CBU_0270.
(17) Decanoyl-[acp] + Malonyl-[acyl-carrier protein] => 3-Oxododecanoyl-[acp]. Decanoyl-[acp] + Malonyl-[acyl-carrier protein] <=> 3-Oxododecanoyl-[acp] + CO2 + Acyl-carrier protein (R04963, EC 2.3.1.179). Catalysed by 3-oxoacyl-[acyl-carrier-protein] synthase II: fabF.
(18) 3-Oxododecanoyl-[acp] <=> (3R)-3-Hydroxydodecanoyl-[acyl-carrier protein]. (3R)-3-Hydroxydodecanoyl-[acyl-carrier protein] + NADP+ <=> 3-Oxododecanoyl-[acp] + NADPH + H+ (R04964, EC 1.1.1.100). Catalysed by 3-oxoacyl-[acyl-carrier protein] reductase: CBU_1514, fabG, CBU_0702.
(19) (3R)-3-Hydroxydodecanoyl-[acyl-carrier protein] <=> trans-Dodec-2-enoyl-[acp]. (3R)-3-Hydroxydodecanoyl-[acyl-carrier protein] <=> trans-Dodec-2-enoyl-[acp] + H2O (R04965, EC 4.2.1.59). Catalysed by 3-hydroxyacyl-[acyl-carrier protein] dehydratase / trans-2-decenoyl-[acyl-carrier protein] isomerase: fabA; 3-hydroxyacyl-[acyl-carrier-protein] dehydratase: CBU_0036, fabZ.
(20) trans-Dodec-2-enoyl-[acp] <=> Dodecanoyl-[acyl-carrier protein]. Dodecanoyl-[acyl-carrier protein] + NAD+ <=> trans-Dodec-2-enoyl-[acp] + NADH + H+ (R04724, EC 1.3.1.9). Catalysed by enoyl-[acyl-carrier protein] reductase / trans-2-enoyl-CoA reductase (NAD+): CBU_0270.
(21) Dodecanoyl-[acyl-carrier protein] + Malonyl-[acyl-carrier protein] => 3-Oxotetradecanoyl-[acp]. Dodecanoyl-[acyl-carrier protein] + Malonyl-[acyl-carrier protein] <=> 3-Oxotetradecanoyl-[acp] + CO2 + Acyl-carrier protein (R04726, EC 2.3.1.179). Catalysed by 3-oxoacyl-[acyl-carrier-protein] synthase II: fabF.
(22) 3-Oxotetradecanoyl-[acp] <=> (3R)-3-Hydroxytetradecanoyl-[acyl-carrier protein]. (3R)-3-Hydroxytetradecanoyl-[acyl-carrier protein] + NADP+ <=> 3-Oxotetradecanoyl-[acp] + NADPH + H+ (R04566, EC 1.1.1.100). Catalysed by 3-oxoacyl-[acyl-carrier protein] reductase: CBU_1514, fabG, CBU_0702.
(23) (3R)-3-Hydroxytetradecanoyl-[acyl-carrier protein] <=> trans-Tetradec-2-enoyl-[acp]. (3R)-3-Hydroxytetradecanoyl-[acyl-carrier protein] <=> trans-Tetradec-2-enoyl-[acp] + H2O (R04568, EC 4.2.1.59). Catalysed by 3-hydroxyacyl-[acyl-carrier protein] dehydratase / trans-2-decenoyl-[acyl-carrier protein] isomerase: fabA; 3-hydroxyacyl-[acyl-carrier-protein] dehydratase: CBU_0036, fabZ.
(24) trans-Tetradec-2-enoyl-[acp] <=> Tetradecanoyl-[acp]. Tetradecanoyl-[acp] + NAD+ <=> trans-Tetradec-2-enoyl-[acp] + NADH + H+ (R04966, EC 1.3.1.9). Catalysed by enoyl-[acyl-carrier protein] reductase / trans-2-enoyl-CoA reductase (NAD+): CBU_0270.
(25) Tetradecanoyl-[acp] + Malonyl-[acyl-carrier protein] => 3-Oxohexadecanoyl-[acp]. Tetradecanoyl-[acp] + Malonyl-[acyl-carrier protein] <=> 3-Oxohexadecanoyl-[acp] + CO2 + Acyl-carrier protein (R04968, EC 2.3.1.179). Catalysed by 3-oxoacyl-[acyl-carrier-protein] synthase II: fabF.
(26) 3-Oxohexadecanoyl-[acp] <=> (3R)-3-Hydroxypalmitoyl-[acyl-carrier protein]. (3R)-3-Hydroxypalmitoyl-[acyl-carrier protein] + NADP+ <=> 3-Oxohexadecanoyl-[acp] + NADPH + H+ (R04543, EC 1.1.1.100). Catalysed by 3-oxoacyl-[acyl-carrier protein] reductase: CBU_1514, fabG, CBU_0702.
(27) (3R)-3-Hydroxypalmitoyl-[acyl-carrier protein] <=> trans-Hexadec-2-enoyl-[acp]. (3R)-3-Hydroxypalmitoyl-[acyl-carrier protein] <=> trans-Hexadec-2-enoyl-[acp] + H2O (R04544, EC 4.2.1.59). Catalysed by 3-hydroxyacyl-[acyl-carrier protein] dehydratase / trans-2-decenoyl-[acyl-carrier protein] isomerase: fabA; 3-hydroxyacyl-[acyl-carrier-protein] dehydratase: CBU_0036, fabZ.
(28) trans-Hexadec-2-enoyl-[acp] <=> Hexadecanoyl-[acp]. Hexadecanoyl-[acp] + NAD+ <=> trans-Hexadec-2-enoyl-[acp] + NADH + H+ (R04969, EC 1.3.1.9). Catalysed by enoyl-[acyl-carrier protein] reductase / trans-2-enoyl-CoA reductase (NAD+): CBU_0270.

Fatty acid biosynthesis, initiation (module M00082, complete in this genome)
(1) Acetyl-CoA <=> Malonyl-CoA. ATP + Acetyl-CoA + HCO3- <=> ADP + Orthophosphate + Malonyl-CoA (R00742, EC 6.4.1.2). Catalysed by acetyl-CoA carboxylase, biotin carboxylase subunit: accC (CBU_1726); acetyl-CoA carboxylase carboxyl transferase subunit alpha: accA (CBU_1510); acetyl-CoA carboxylase carboxyl transferase subunit beta: accD (CBU_0893); acetyl-CoA carboxylase biotin carboxyl carrier protein: accB (CBU_1725).
(2) Malonyl-CoA => Malonyl-[acyl-carrier protein]. Malonyl-CoA + Acyl-carrier protein <=> CoA + Malonyl-[acyl-carrier protein] (R01626, EC 2.3.1.39). Catalysed by [acyl-carrier-protein] S-malonyltransferase: fabD (CBU_0494).
(3) From the substrate of step 1: Acetyl-CoA => Acetyl-[acyl-carrier protein]. Reaction R01624. No gene is listed for this step.
(4) Acetyl-[acyl-carrier protein] + Malonyl-[acyl-carrier protein] => Acetoacetyl-[acp]. Reaction R04355 (fabF), as in step 1 of module M00083.
  Alternative to steps 3-4: Acetyl-CoA + Malonyl-[acyl-carrier protein] => Acetoacetyl-[acp]. Acetyl-CoA + Malonyl-[acyl-carrier protein] <=> Acetoacetyl-[acp] + CoA + CO2 (R10707, EC 2.3.1.180). Catalysed by 3-oxoacyl-[acyl-carrier-protein] synthase III: CBU_0038, fabH (CBU_0493).

Further reactions
  Acyl-[acyl-carrier protein] + Malonyl-[acyl-carrier protein] => 3-Oxoacyl-[acyl-carrier protein]. Acyl-[acyl-carrier protein] + Malonyl-[acyl-carrier protein] <=> 3-Oxoacyl-[acyl-carrier protein] + CO2 + Acyl-carrier protein (R02768, EC 2.3.1.179). Catalysed by 3-oxoacyl-[acyl-carrier-protein] synthase II: fabF.
  3-Oxoacyl-[acyl-carrier protein] <=> (3R)-3-Hydroxyacyl-[acyl-carrier protein]. (3R)-3-Hydroxyacyl-[acyl-carrier protein] + NADP+ <=> 3-Oxoacyl-[acyl-carrier protein] + NADPH + H+ (R02767, EC 1.1.1.100). Catalysed by 3-oxoacyl-[acyl-carrier protein] reductase: CBU_1514, fabG, CBU_0702.
  (3R)-3-Hydroxyacyl-[acyl-carrier protein] <=> trans-2,3-Dehydroacyl-[acyl-carrier protein]. (3R)-3-Hydroxyacyl-[acyl-carrier protein] <=> trans-2,3-Dehydroacyl-[acyl-carrier protein] + H2O (R10208, EC 4.2.1.59). Catalysed by 3-hydroxyacyl-[acyl-carrier protein] dehydratase / trans-2-decenoyl-[acyl-carrier protein] isomerase: fabA; 3-hydroxyacyl-[acyl-carrier-protein] dehydratase: CBU_0036, fabZ.
  trans-2,3-Dehydroacyl-[acyl-carrier protein] <=> Acyl-[acyl-carrier protein]. Acyl-[acyl-carrier protein] + NAD+ <=> trans-2,3-Dehydroacyl-[acyl-carrier protein] + NADH + H+ (R01403, EC 1.3.1.9). Catalysed by enoyl-[acyl-carrier protein] reductase / trans-2-enoyl-CoA reductase (NAD+): CBU_0270.
  Hexadecanoyl-[acp] + Malonyl-[acyl-carrier protein] => 3-Oxostearoyl-[acp]. Hexadecanoyl-[acp] + Malonyl-[acyl-carrier protein] <=> 3-Oxostearoyl-[acp] + Acyl-carrier protein + CO2 (R07762, EC 2.3.1.179). Catalysed by 3-oxoacyl-[acyl-carrier-protein] synthase II: fabF.
  3-Oxostearoyl-[acp] <=> (3R)-3-Hydroxyoctadecanoyl-[acyl-carrier protein]. 3-Oxostearoyl-[acp] + NADPH + H+ <=> (3R)-3-Hydroxyoctadecanoyl-[acyl-carrier protein] + NADP+ (R07763, EC 1.1.1.100). Catalysed by 3-oxoacyl-[acyl-carrier protein] reductase: CBU_1514, fabG, CBU_0702.
  (3R)-3-Hydroxyoctadecanoyl-[acyl-carrier protein] <=> (2E)-Octadecenoyl-[acp]. (3R)-3-Hydroxyoctadecanoyl-[acyl-carrier protein] <=> (2E)-Octadecenoyl-[acp] + H2O (R07764, EC 2.3.1.-, 4.2.1.-). Catalysed by 3-hydroxyacyl-[acyl-carrier-protein] dehydratase: CBU_0036, fabZ.
  trans-Dec-2-enoyl-[acp] <=> cis-Dec-3-enoyl-[acp] (R07639, EC 5.3.3.14). Catalysed by 3-hydroxyacyl-[acyl-carrier protein] dehydratase / trans-2-decenoyl-[acyl-carrier protein] isomerase: fabA.

Other genes on the map
  CBU_0034: acyl carrier protein [K02078]
  CBU_0323: acyl carrier protein [K02078]
  acpP (CBU_0496): acyl carrier protein [K02078]

Modules complete in this genome
  Fatty acid biosynthesis, initiation (M00082)
  Fatty acid biosynthesis, elongation (M00083)
